1252 (emmaatlls/git_repository_emma): Folate Metabolism
Organism: an organism or community that the file does not name
11 reactions and 14 genes.
The model file names no subsystems; reactions are grouped by the subsystem or pathway that their identifiers have in BiGG, VMH, KEGG or MetaCyc, so a group may be only a fragment of its pathway.

1. Alkaline phosphatase  Dihydroneopterin (AKP1), EC 3.1.3.1
   2-Amino-4-hydroxy-6-(erythro-1,2,3-trihydroxypropyl)dihydropteridine triphosphate + 3 H2O -> Dihydroneopterin + 2 H+ + 3 Phosphate  (cytosol)
   Genes: JKJOLH_02725
   KEGG R04620; MetaNetX MNXR139295

2. Glycolaldehyde dehydrogenase (GCALDD), EC 1.2.1.21
   Glycolaldehyde + H2O + NAD+ -> Glycolate + 2 H+ + NADH  (cytosol)
   Genes: JKJOLH_03110 or JKJOLH_03742 or JKJOLH_03929
   Rhea 20001, 20002; KEGG R01333; MetaNetX MNXR100060

3. Aminomethyltransferase (FOMETRi), EC 2.1.2.10
   5-Formyltetrahydrofolate + H+ -> H2O + 5,10-Methenyltetrahydrofolate  (cytosol)
   Genes: JKJOLH_03002
   Rhea 34767, 34768; KEGG R02300; MetaNetX MNXR99614

4. Methenyltetrahydrofolate cyclohydrolase (MTHFC), EC 1.5.1.15, 3.5.4.9
   H2O + 5,10-Methenyltetrahydrofolate <-> 10-Formyltetrahydrofolate + H+  (cytosol)
   Genes: JKJOLH_03656
   Rhea 23700, 23701; KEGG R01655; MetaNetX MNXR101748

5. Formyltetrahydrofolate deformylase (FTHFD), EC 3.5.1.10
   10-Formyltetrahydrofolate + H2O -> Formate + H+ + 5,6,7,8-Tetrahydrofolate  (cytosol)
   Genes: JKJOLH_00486
   Rhea 19833, 19834; KEGG R00944; MetaNetX MNXR99669

6. Glycine Cleavage System (GLYCL), EC 1.4.4.2, 1.8.1.4, 2.1.2.10
   Glycine + NAD+ + 5,6,7,8-Tetrahydrofolate -> CO2 + 5,10-Methylenetetrahydrofolate + NADH + Ammonium  (cytosol)
   Genes: JKJOLH_03001 or (JKJOLH_02999 and JKJOLH_03000) or (JKJOLH_03001 and JKJOLH_03002)
   Rhea 27758, 27759; KEGG R01221; MetaNetX MNXR100330

7. Methylenetetrahydrofolate dehydrogenase (NADP) (MTHFD), EC 1.5.1.5
   5,10-Methylenetetrahydrofolate + NADP+ <-> 5,10-Methenyltetrahydrofolate + NADPH  (cytosol)
   Genes: JKJOLH_03656
   Rhea 22812, 22813; KEGG R01220; MetaNetX MNXR101749

8. Tetrahydrofolate aminomethyltransferase (THFAT), EC 2.1.2.10
   H2O + 5,10-Methenyltetrahydrofolate -> 5-Formyltetrahydrofolate + H+  (cytosol)
   Genes: JKJOLH_02871
   Rhea 34767, 34768; KEGG R02300; MetaNetX MNXR99614

9. 5 formethyltetrahydrofolate cyclo ligase (FTHFCL), EC 6.3.3.2
   5-Formyltetrahydrofolate + ATP -> ADP + 5,10-Methenyltetrahydrofolate + Phosphate  (cytosol)
   Genes: JKJOLH_01593
   Rhea 10488, 10489; KEGG R02301; MetaNetX MNXR99668

10. Methylenetetrahydrofolate dehydrogenase  NAD (MTHFD2i), EC 1.5.1.15
   5,10-Methylenetetrahydrofolate + NAD+ -> 5,10-Methenyltetrahydrofolate + NADH  (cytosol)
   Genes: JKJOLH_00620
   Rhea 22892, 22893; KEGG R01218; MetaNetX MNXR101750

11. 5,10-methylenetetrahydrofolate reductase (NADH) (MTHFR2), EC 1.5.1.20
   2 H+ + 5,10-Methylenetetrahydrofolate + NADH -> 5-Methyltetrahydrofolate + NAD+  (cytosol)
   Genes: JKJOLH_01529
   Rhea 19821, 19822; KEGG R07168; MetaNetX MNXR101751

Genes: JKJOLH_02725, JKJOLH_03002, JKJOLH_01593, JKJOLH_00486, JKJOLH_03110, JKJOLH_03742, JKJOLH_03929, JKJOLH_03001, JKJOLH_02999, JKJOLH_03000, JKJOLH_03656, JKJOLH_00620, JKJOLH_01529, JKJOLH_02871